Cardiolipin Biosynthesis CL(i-12:0/19:0/20:0/21:0) (SMP0710167)

Organism: Rattus norvegicus
Category: Metabolite Pathway / Metabolic
Propagated by homology from SMP0245452

Description
Cardiolipin (CL) is an important component of the inner mitochondrial membrane where it constitutes about 20% of the total lipid composition. It is essential for the optimal function of numerous enzymes that are involved in mitochondrial energy metabolism (Wikipedia). Cardiolipin biosynthesis occurs mainly in the mitochondria, but there also exists an alternative synthesis route for CDP-diacylglycerol that takes place in the endoplasmic reticulum. This second route may supplement this pathway. All membrane-localized enzymes are coloured dark green in the image. First, dihydroxyacetone phosphate (or glycerone phosphate) from glycolysis is used by the cytosolic enzyme glycerol-3-phosphate dehydrogenase [NAD(+)] to synthesize sn-glycerol 3-phosphate. Second, the mitochondrial outer membrane enzyme glycerol-3-phosphate acyltransferase esterifies an acyl-group to the sn-1 position of sn-glycerol 3-phosphate to form 1-acyl-sn-glycerol 3-phosphate (lysophosphatidic acid or LPA). Third, the enzyme 1-acyl-sn-glycerol-3-phosphate acyltransferase converts LPA into phosphatidic acid (PA or 1,2-diacyl-sn-glycerol 3-phosphate) by esterifying an acyl-group to the sn-2 position of the glycerol backbone. PA is then transferred to the inner mitochondrial membrane to continue cardiolipin synthesis. Fourth, magnesium-dependent phosphatidate cytidylyltransferase catalyzes the conversion of PA into CDP-diacylglycerol. Fifth, CDP-diacylglycerol--glycerol-3-phosphate 3-phosphatidyltransferase synthesizes phosphatidylglycerophosphate (PGP). Sixth, phosphatidylglycerophosphatase and protein-tyrosine phosphatase dephosphorylates PGP to form phosphatidylglycerol (PG). Last, cardiolipin synthase catalyzes the synthesis of cardiolipin by transferring a phosphatidyl group from a second CDP-diacylglycerol to PG. It requires a divalent metal cation cofactor.

References
PMID 15057822, PMID 22673903, PMID 15489334, PMID 15632090